One subsystem of NT5023 (franciscozorrilla/melanie_screen_GEMs), a genome-scale metabolic model of an organism or community that the file does not name: 4 reactions and 4 genes.
The model file names no subsystems; reactions are grouped by the subsystem or pathway that their identifiers have in BiGG, VMH, KEGG or MetaCyc, so a group may be only a fragment of its pathway.

reaction | equation | compartment | EC | gene rule | PMID
Galactose 1 phosphate uridylyltransferase | Alpha-D-Galactose 1-phosphate + H+ + UTP ⇌ Diphosphate + UDPgalactose | cytosol | 2.7.7.64 | LR134354_1_2125 or LR134354_1_2232 | -
Raffinose galactohydrolase | H2O + Raffinose → D-Galactose + Sucrose | cytosol | 3.2.1.22 | LR134354_1_2522 | -
Beta-glucuronidase (tryptophanyl) | H2O + Tryptophanyl-beta-D-glucuronide → D-Glucuronate + H+ + L-Tryptophan | cytosol | - | LR134354_1_1956 | -
Glucuronosyltransferase (tryptophanyl) | L-Tryptophan + UDP-D-glucuronate ⇌ UDP + Tryptophanyl-beta-D-glucuronide | cytosol | - | - | -

Genes: LR134354_1_2125, LR134354_1_2232, LR134354_1_1956, LR134354_1_2522

Subsystem: Galactose metabolism